# Metabolic pathways - Geodermatophilus sp. DSM 44513
KEGG pathway geod01100
Organism: Geodermatophilus sp. DSM 44513
Derived from the reference map by orthology, which does not show that the pathway is active here.
Only part of this genome's gene assignments is listed here.
Class: Pathway map

UDP-GlcNAc biosynthesis, prokaryotes, Fru-6P => UDP-GlcNAc (module M00909, complete in this genome)
1) D-Fructose 6-phosphate <=> D-Glucosamine 6-phosphate. Reaction R00768.
2) D-Glucosamine 6-phosphate <=> alpha-D-Glucosamine 1-phosphate. Reaction R02060.
3) alpha-D-Glucosamine 1-phosphate <=> N-Acetyl-alpha-D-glucosamine 1-phosphate. Acetyl-CoA + alpha-D-Glucosamine 1-phosphate <=> CoA + N-Acetyl-alpha-D-glucosamine 1-phosphate (R05332, EC 2.3.1.157). Catalysed by bifunctional UDP-N-acetylglucosamine pyrophosphorylase / glucosamine-1-phosphate N-acetyltransferase: glmU (RTG05_03755).
4) N-Acetyl-alpha-D-glucosamine 1-phosphate <=> UDP-N-acetyl-alpha-D-glucosamine. UTP + N-Acetyl-alpha-D-glucosamine 1-phosphate <=> Diphosphate + UDP-N-acetyl-alpha-D-glucosamine (R00416, EC 2.7.7.23). Catalysed by bifunctional UDP-N-acetylglucosamine pyrophosphorylase / glucosamine-1-phosphate N-acetyltransferase: glmU.

Glycine cleavage system (module M00621, partly present)
1) Glycine + Lipoylprotein <=> [Protein]-S8-aminomethyldihydrolipoyllysine + CO2. Reaction R03425.
2) [Protein]-S8-aminomethyldihydrolipoyllysine + Tetrahydrofolate <=> Dihydrolipoylprotein + 5,10-Methylenetetrahydrofolate + Ammonia (R04125, EC 2.1.2.10). Catalysed by glycine cleavage system T protein (aminomethyltransferase): gcvT (RTG05_08350).
3) Dihydrolipoylprotein <=> Lipoylprotein. Dihydrolipoylprotein + NAD+ <=> Lipoylprotein + NADH + H+ (R03815, EC 1.8.1.4). Catalysed by dihydrolipoyl dehydrogenase: lpdA (RTG05_08335).
4) From the substrate of step 2: Glycine + Tetrahydrofolate <=> Ammonia + 5,10-Methylenetetrahydrofolate. Glycine + Tetrahydrofolate + NAD+ <=> 5,10-Methylenetetrahydrofolate + Ammonia + CO2 + NADH + H+ (R01221, EC 1.4.1.27). Catalysed by dihydrolipoyl dehydrogenase: lpdA; glycine cleavage system T protein (aminomethyltransferase): gcvT.

Pentose phosphate pathway, oxidative phase, glucose-6P => ribulose-5P (module M00006, partly present)
1) beta-D-Glucose 6-phosphate <=> D-Glucono-1,5-lactone 6-phosphate. Reaction R02736 or R10907.
2) D-Glucono-1,5-lactone 6-phosphate <=> 6-Phospho-D-gluconate. Reaction R02035.
3) 6-Phospho-D-gluconate <=> D-Ribulose 5-phosphate. 6-Phospho-D-gluconate + NADP+ <=> D-Ribulose 5-phosphate + CO2 + NADPH + H+ (R01528, EC 1.1.1.44). Catalysed by 6-phosphogluconate dehydrogenase: gnd (RTG05_00015). Alternatively: 6-Phospho-D-gluconate + NAD+ <=> D-Ribulose 5-phosphate + CO2 + NADH + H+ (R10221, EC 1.1.1.343). Catalysed by 6-phosphogluconate dehydrogenase: gnd.

Further reactions
- (R)-Methylmalonyl-CoA <=> Succinyl-CoA (R00833, EC 5.4.99.2). Catalysed by methylmalonyl-CoA mutase: scpA (RTG05_17825).
- Succinate <=> Succinyl-CoA. ATP + Succinate + CoA <=> ADP + Orthophosphate + Succinyl-CoA (R00405, EC 6.2.1.5). Catalysed by succinyl-CoA synthetase alpha subunit: sucD (RTG05_18065).
- 6-(Hydroxymethyl)-7,8-dihydropterin <=> 6-Hydroxymethyl-7,8-dihydropterin diphosphate. ATP + 6-(Hydroxymethyl)-7,8-dihydropterin <=> AMP + 6-Hydroxymethyl-7,8-dihydropterin diphosphate (R03503, EC 2.7.6.3). Catalysed by 2-amino-4-hydroxy-6-hydroxymethyldihydropteridine diphosphokinase: folK (RTG05_02945).
- 6-(Hydroxymethyl)-7,8-dihydropterin <=> Dihydropteroate. 6-(Hydroxymethyl)-7,8-dihydropterin + 4-Aminobenzoate <=> Dihydropteroate + H2O (R03066, EC 2.5.1.15). Catalysed by dihydropteroate synthase: folP (RTG05_02935).
- 6-Hydroxymethyl-7,8-dihydropterin diphosphate <=> Dihydropteroate. 6-Hydroxymethyl-7,8-dihydropterin diphosphate + 4-Aminobenzoate <=> Diphosphate + Dihydropteroate (R03067, EC 2.5.1.15). Catalysed by dihydropteroate synthase: folP.
- L-Methionine <=> S-Adenosyl-L-methionine. Orthophosphate + Diphosphate + S-Adenosyl-L-methionine <=> ATP + L-Methionine + H2O (R00177, EC 2.5.1.6). Catalysed by S-adenosylmethionine synthetase: metK (RTG05_09500).
- 5'-Phosphoribosyl-N-formylglycinamide <=> 2-(Formamido)-N1-(5'-phosphoribosyl)acetamidine. ATP + 5'-Phosphoribosyl-N-formylglycinamide + L-Glutamine + H2O <=> ADP + Orthophosphate + 2-(Formamido)-N1-(5'-phosphoribosyl)acetamidine + L-Glutamate (R04463, EC 6.3.5.3). Catalysed by phosphoribosylformylglycinamidine synthase subunit PurL: purL (RTG05_20490).
- 2-(Formamido)-N1-(5'-phosphoribosyl)acetamidine <=> Aminoimidazole ribotide. ATP + 2-(Formamido)-N1-(5'-phosphoribosyl)acetamidine <=> ADP + Orthophosphate + Aminoimidazole ribotide (R04208, EC 6.3.3.1). Catalysed by phosphoribosylformylglycinamidine cyclo-ligase: purM (RTG05_20455).
- Phosphoenolpyruvate <=> Pyruvate. ATP + Pyruvate <=> ADP + Phosphoenolpyruvate (R00200, EC 2.7.1.40). Catalysed by pyruvate kinase: pyk (RTG05_09035).
- L-Glutamate <=> L-Glutamyl-tRNA(Glu). tRNA(Glu) + L-Glutamate + ATP <=> L-Glutamyl-tRNA(Glu) + Diphosphate + AMP (R05578, EC 6.1.1.17). Catalysed by glutamyl-tRNA synthetase: gltX (RTG05_16260).
- (2S,4S)-4-Hydroxy-2,3,4,5-tetrahydrodipicolinate <=> 2,3,4,5-Tetrahydrodipicolinate. 2,3,4,5-Tetrahydrodipicolinate + NAD+ + H2O <=> (2S,4S)-4-Hydroxy-2,3,4,5-tetrahydrodipicolinate + NADH + H+ (R04198, EC 1.17.1.8). Catalysed by 4-hydroxy-tetrahydrodipicolinate reductase: dapB (RTG05_15610).
- (2S,4S)-4-Hydroxy-2,3,4,5-tetrahydrodipicolinate <=> 2,3,4,5-Tetrahydrodipicolinate. 2,3,4,5-Tetrahydrodipicolinate + NADP+ + H2O <=> (2S,4S)-4-Hydroxy-2,3,4,5-tetrahydrodipicolinate + NADPH + H+ (R04199, EC 1.17.1.8). Catalysed by 4-hydroxy-tetrahydrodipicolinate reductase: dapB.
- LL-2,6-Diaminoheptanedioate <=> meso-2,6-Diaminoheptanedioate (R02735, EC 5.1.1.7). Catalysed by diaminopimelate epimerase: dapF (RTG05_15395).
- 2,3,4,5-Tetrahydrodipicolinate <=> N-Succinyl-2-L-amino-6-oxoheptanedioate. Succinyl-CoA + 2,3,4,5-Tetrahydrodipicolinate + H2O <=> CoA + N-Succinyl-2-L-amino-6-oxoheptanedioate (R04365, EC 2.3.1.117). Catalysed by 2,3,4,5-tetrahydropyridine-2,6-dicarboxylate N-succinyltransferase: dapD (RTG05_04755).
- 4-Methyl-2-oxopentanoate + Thiamin diphosphate <=> 3-Methyl-1-hydroxybutyl-ThPP + CO2 (R07601, EC 1.2.4.4). Catalysed by 2-oxoisovalerate dehydrogenase E1 component subunit alpha: pdhA (RTG05_20960).
- 3-Methyl-1-hydroxybutyl-ThPP + Enzyme N6-(lipoyl)lysine <=> [Dihydrolipoyllysine-residue (2-methylpropanoyl)transferase] S-(3-methylbutanoyl)dihydrolipoyllysine + Thiamin diphosphate (R07602, EC 1.2.4.4). Catalysed by 2-oxoisovalerate dehydrogenase E1 component subunit alpha: pdhA.
- Enzyme N6-(dihydrolipoyl)lysine <=> Enzyme N6-(lipoyl)lysine. Enzyme N6-(dihydrolipoyl)lysine + NAD+ <=> Enzyme N6-(lipoyl)lysine + NADH + H+ (R07618, EC 1.8.1.4). Catalysed by dihydrolipoyl dehydrogenase: lpdA.
- 2-C-Methyl-D-erythritol 2,4-cyclodiphosphate <=> 1-Hydroxy-2-methyl-2-butenyl 4-diphosphate. 2-C-Methyl-D-erythritol 2,4-cyclodiphosphate + 2 Reduced ferredoxin <=> 1-Hydroxy-2-methyl-2-butenyl 4-diphosphate + H2O + 2 Oxidized ferredoxin (R08689, EC 1.17.7.1). Catalysed by (E)-4-hydroxy-3-methylbut-2-enyl-diphosphate synthase: ispG (RTG05_15730).
- 2-C-Methyl-D-erythritol 2,4-cyclodiphosphate <=> 1-Hydroxy-2-methyl-2-butenyl 4-diphosphate. 1-Hydroxy-2-methyl-2-butenyl 4-diphosphate + H2O + Oxidized flavodoxin <=> 2-C-Methyl-D-erythritol 2,4-cyclodiphosphate + Reduced flavodoxin (R10859, EC 1.17.7.3). Catalysed by (E)-4-hydroxy-3-methylbut-2-enyl-diphosphate synthase: ispG.
- Benzoate <=> (1R,6S)-1,6-Dihydroxycyclohexa-2,4-diene-1-carboxylate. Benzoate + NADH + H+ + Oxygen <=> (1R,6S)-1,6-Dihydroxycyclohexa-2,4-diene-1-carboxylate + NAD+ (R05621, EC 1.14.12.10). Catalysed by benzoate/toluate 1,2-dioxygenase subunit beta: benB (RTG05_07305).
- Toluate <=> cis-1,2-Dihydroxy-4-methylcyclohexa-3,5-diene-1-carboxylate. Toluate + Oxygen + NADH + H+ <=> cis-1,2-Dihydroxy-4-methylcyclohexa-3,5-diene-1-carboxylate + NAD+ (R05290, EC 1.14.12.-). Catalysed by benzoate/toluate 1,2-dioxygenase subunit beta: benB.
- o-Toluate <=> 1,2-Dihydroxy-6-methylcyclohexa-3,5-dienecarboxylate. o-Toluate + Oxygen + NADH + H+ <=> 1,2-Dihydroxy-6-methylcyclohexa-3,5-dienecarboxylate + NAD+ (R05428, EC 1.14.12.-). Catalysed by benzoate/toluate 1,2-dioxygenase subunit beta: benB.
- m-Methylbenzoate <=> 1,6-Dihydroxy-5-methylcyclohexa-2,4-dienecarboxylate. m-Methylbenzoate + NADH + Oxygen + H+ <=> 1,6-Dihydroxy-5-methylcyclohexa-2,4-dienecarboxylate + NAD+ (R05665, EC 1.14.12.-). Catalysed by benzoate/toluate 1,2-dioxygenase subunit beta: benB.
- N-Acetyl-L-glutamate 5-phosphate <=> N-Acetyl-L-glutamate 5-semialdehyde. N-Acetyl-L-glutamate 5-semialdehyde + Orthophosphate + NADP+ <=> N-Acetyl-L-glutamate 5-phosphate + NADPH + H+ (R03443, EC 1.2.1.38). Catalysed by N-acetyl-gamma-glutamyl-phosphate reductase: argC (RTG05_01910), argC (RTG05_09880).
- L-Citrulline + L-Aspartate <=> N-(L-Arginino)succinate. ATP + L-Citrulline + L-Aspartate <=> AMP + Diphosphate + N-(L-Arginino)succinate (R01954, EC 6.3.4.5). Catalysed by argininosuccinate synthase: argG (RTG05_12305).
- 2-Dehydro-3-deoxy-D-arabino-heptonate 7-phosphate <=> 3-Dehydroquinate. 2-Dehydro-3-deoxy-D-arabino-heptonate 7-phosphate <=> 3-Dehydroquinate + Orthophosphate (R03083, EC 4.2.3.4). Catalysed by 3-dehydroquinate synthase: aroB (RTG05_09410).
- Orotate + 5-Phospho-alpha-D-ribose 1-diphosphate <=> Orotidine 5'-phosphate. Orotidine 5'-phosphate + Diphosphate <=> Orotate + 5-Phospho-alpha-D-ribose 1-diphosphate (R01870, EC 2.4.2.10). Catalysed by orotate phosphoribosyltransferase: pyrE (RTG05_20565).
- (2S)-Lactyl-2-diphospho-5'-guanosine + 7,8-Didemethyl-8-hydroxy-5-deazariboflavin <=> Coenzyme F420-0. 7,8-Didemethyl-8-hydroxy-5-deazariboflavin + (2S)-Lactyl-2-diphospho-5'-guanosine <=> Coenzyme F420-0 + GMP (R09398, EC 2.7.8.28). Catalysed by LPPG:FO 2-phospho-L-lactate transferase: cofD (RTG05_17440).
- L-Threonine <=> 2-Oxobutanoate. L-Threonine <=> 2-Oxobutanoate + Ammonia (R00996, EC 4.3.1.19). Catalysed by threonine dehydratase: ilvA (RTG05_03950), ilvA (RTG05_13960).
- L-Serine <=> Pyruvate. L-Serine <=> Pyruvate + Ammonia (R00220, EC 4.3.1.19). Catalysed by threonine dehydratase: ilvA.
- L-Glutamate + L-Cysteine <=> gamma-L-Glutamyl-L-cysteine. ATP + L-Glutamate + L-Cysteine <=> ADP + Orthophosphate + gamma-L-Glutamyl-L-cysteine (R00894, EC 6.3.2.2). Catalysed by glutamate---cysteine ligase: egtA (RTG05_00940).
- Sulfate <=> Adenylyl sulfate. ATP + Sulfate <=> Diphosphate + Adenylyl sulfate (R00529, EC 2.7.7.4). Catalysed by sulfate adenylyltransferase subunit 2: cysD (RTG05_19240).
- Catechol <=> cis,cis-Muconate. Catechol + Oxygen <=> cis,cis-Muconate (R00817, EC 1.13.11.1). Catalysed by catechol 1,2-dioxygenase: catA (RTG05_07285).
- alpha-D-Glucose 6-phosphate <=> D-Glucose 1-phosphate. D-Glucose 1-phosphate <=> alpha-D-Glucose 6-phosphate (R00959, EC 5.4.2.2). Catalysed by phosphoglucomutase: pgm (RTG05_21950).
- Starch <=> D-Glucose 1-phosphate. Starch + Orthophosphate <=> Amylose + D-Glucose 1-phosphate (R02111, EC 2.4.1.1). Catalysed by 4-alpha-glucanotransferase: malQ (RTG05_09645).
- D-Glucose 1-phosphate <=> D-Glucose 6-phosphate (R08639, EC 5.4.2.2). Catalysed by phosphoglucomutase: pgm.
- Ubiquinone + NADH + H+ => Ubiquinol + NAD+. Ubiquinone + NADH + H+ + 4 H+ <=> Ubiquinol + NAD+ + 4 H+ (R11945, EC 7.1.1.2). Catalysed by NADH-quinone oxidoreductase subunit F: nuoF (RTG05_18670); NADH-quinone oxidoreductase subunit H: nuoH (RTG05_18660); NADH-quinone oxidoreductase subunit L: nuoL (RTG05_18640).
- D-Ribose 5-phosphate + D-Glyceraldehyde 3-phosphate + L-Glutamine <=> Pyridoxal phosphate. D-Ribose 5-phosphate + D-Glyceraldehyde 3-phosphate + L-Glutamine <=> Pyridoxal phosphate + L-Glutamate + 3 H2O + Orthophosphate (R10089, EC 4.3.3.6). Catalysed by pyridoxal 5'-phosphate synthase pdxS subunit: pdxS (RTG05_09220).
- 2-Oxoadipate <=> Glutaryl-CoA. 2-Oxoadipate + CoA + NAD+ <=> Glutaryl-CoA + CO2 + NADH + H+ (R01933, EC 1.2.1.-). Catalysed by dihydrolipoyl dehydrogenase: lpdA.
- 2-Chloro-3-oxoadipate <=> 2,5-Dichloro-4-oxohex-2-enedioate. 2,5-Dichloro-4-oxohex-2-enedioate + 2 NADH + 2 H+ <=> 2-Chloro-3-oxoadipate + Hydrochloric acid + 2 NAD+ (R06848, EC 1.3.1.32). Catalysed by maleylacetate reductase: RTG05_07335.
- Pyruvate <=> Acetyl-CoA. Pyruvate + CoA + NAD+ <=> Acetyl-CoA + CO2 + NADH + H+ (R00209, EC 1.2.1.104). Catalysed by dihydrolipoyl dehydrogenase: lpdA.
- Phosphoenolpyruvate <=> Pyruvate. Nucleoside triphosphate + Pyruvate <=> NDP + Phosphoenolpyruvate (R02320, EC 2.7.1.40). Catalysed by pyruvate kinase: pyk.
- Enolpyruvoyl-2-diphospho-5'-guanosine <=> Dehydro coenzyme F420-0. Enolpyruvoyl-2-diphospho-5'-guanosine + 7,8-Didemethyl-8-hydroxy-5-deazariboflavin <=> GMP + Dehydro coenzyme F420-0 (R12648, EC 2.7.8.28). Catalysed by LPPG:FO 2-phospho-L-lactate transferase: cofD.
- 2-Oxoglutarate <=> Succinyl-CoA. 2-Oxoglutarate + CoA + NAD+ <=> Succinyl-CoA + CO2 + NADH + H+ (R08549, EC 1.2.1.105). Catalysed by dihydrolipoyl dehydrogenase: lpdA.
- Itaconate <=> Itaconyl-CoA. ATP + Itaconate + CoA <=> ADP + Orthophosphate + Itaconyl-CoA (R02404, EC 6.2.1.5). Catalysed by succinyl-CoA synthetase alpha subunit: sucD.
- GDP <=> GTP. GTP + Pyruvate <=> GDP + Phosphoenolpyruvate (R00430, EC 2.7.1.40). Catalysed by pyruvate kinase: pyk.
- Guanine <=> GMP. GMP + Diphosphate <=> Guanine + 5-Phospho-alpha-D-ribose 1-diphosphate (R01229, EC 2.4.2.8). Catalysed by hypoxanthine phosphoribosyltransferase: hpt (RTG05_02920).
- Xanthine <=> Xanthosine 5'-phosphate. Xanthosine 5'-phosphate + Diphosphate <=> Xanthine + 5-Phospho-alpha-D-ribose 1-diphosphate (R02142, EC 2.4.2.8). Catalysed by hypoxanthine phosphoribosyltransferase: hpt.
- Tetrahydrofolate <=> 10-Formyltetrahydrofolate. 10-Formyltetrahydrofolate + H2O <=> Formate + Tetrahydrofolate (R00944, EC 3.5.1.10). Catalysed by formyltetrahydrofolate deformylase: purU (RTG05_12610).
- dATP <=> dADP. dATP + Pyruvate <=> dADP + Phosphoenolpyruvate (R01138, EC 2.7.1.40). Catalysed by pyruvate kinase: pyk.
- IMP <=> Hypoxanthine. IMP + Diphosphate <=> Hypoxanthine + 5-Phospho-alpha-D-ribose 1-diphosphate (R01132, EC 2.4.2.8). Catalysed by hypoxanthine phosphoribosyltransferase: hpt.
- 3-Methyl-2-oxobutanoic acid <=> [Dihydrolipoyllysine-residue (2-methylpropanoyl)transferase] S-(2-methylpropanoyl)dihydrolipoyllysine. 3-Methyl-2-oxobutanoic acid + Enzyme N6-(lipoyl)lysine <=> [Dihydrolipoyllysine-residue (2-methylpropanoyl)transferase] S-(2-methylpropanoyl)dihydrolipoyllysine + CO2 (R01701, EC 1.2.4.4). Catalysed by 2-oxoisovalerate dehydrogenase E1 component subunit alpha: pdhA.
- 2-Oxobutanoate <=> 2-(alpha-Hydroxypropyl)thiamine diphosphate. 2-Oxobutanoate + Thiamin diphosphate <=> 2-(alpha-Hydroxypropyl)thiamine diphosphate + CO2 (R10996, EC 1.2.4.4). Catalysed by 2-oxoisovalerate dehydrogenase E1 component subunit alpha: pdhA.
- 2-(alpha-Hydroxypropyl)thiamine diphosphate <=> Enzyme N6-(S-propyldihydrolipoyl)lysine. 2-(alpha-Hydroxypropyl)thiamine diphosphate + Enzyme N6-(lipoyl)lysine <=> Enzyme N6-(S-propyldihydrolipoyl)lysine + Thiamin diphosphate (R10997, EC 1.2.4.4). Catalysed by 2-oxoisovalerate dehydrogenase E1 component subunit alpha: pdhA.
- (S)-3-Methyl-2-oxopentanoic acid <=> [Dihydrolipoyllysine-residue (2-methylpropanoyl)transferase] S-(2-methylbutanoyl)dihydrolipoyllysine. (S)-3-Methyl-2-oxopentanoic acid + Enzyme N6-(lipoyl)lysine <=> [Dihydrolipoyllysine-residue (2-methylpropanoyl)transferase] S-(2-methylbutanoyl)dihydrolipoyllysine + CO2 (R04225, EC 1.2.4.4). Catalysed by 2-oxoisovalerate dehydrogenase E1 component subunit alpha: pdhA.
- dCTP <=> dUTP. dCTP + H2O <=> dUTP + Ammonia (R02325, EC 3.5.4.13). Catalysed by dCTP deaminase: dcd (RTG05_20710).
- alpha-D-Ribose 1-phosphate <=> D-Ribose 5-phosphate (R01057, EC 5.4.2.2). Catalysed by phosphoglucomutase: pgm.
- Menaquinone <=> Menaquinol. Menaquinone + H+ + NADH <=> Menaquinol + NAD+ (R02964, EC 1.6.5.2). Catalysed by NAD(P)H dehydrogenase (quinone): wrbA (RTG05_20360).
- L-Homocysteine <=> L-Methionine. S-Methyl-L-methionine + L-Homocysteine <=> 2 L-Methionine (R11063, EC 2.1.1.10). Catalysed by homocysteine S-methyltransferase: mmuM (RTG05_09775).
- Toluate <=> cis-1,2-Dihydroxy-4-methylcyclohexa-3,5-diene-1-carboxylate. Toluate + Oxygen + NADPH + H+ <=> cis-1,2-Dihydroxy-4-methylcyclohexa-3,5-diene-1-carboxylate + NADP+ (R05291, EC 1.14.12.-). Catalysed by benzoate/toluate 1,2-dioxygenase subunit beta: benB.
- 3-Oxoadipate <=> 2-Maleylacetate. 3-Oxoadipate + NAD+ <=> 2-Maleylacetate + NADH + H+ (R02988, EC 1.3.1.32). Catalysed by maleylacetate reductase: RTG05_07335.
- 3-Oxoadipate <=> 2-Maleylacetate. 3-Oxoadipate + NADP+ <=> 2-Maleylacetate + NADPH + H+ (R02989, EC 1.3.1.32). Catalysed by maleylacetate reductase: RTG05_07335.
- Nicotinate D-ribonucleotide <=> Deamino-NAD+. Deamino-NAD+ + H2O <=> AMP + Nicotinate D-ribonucleotide (R03004, EC 3.6.1.22). Catalysed by NAD+ diphosphatase: nudC (RTG05_17115).
- dGDP <=> dGTP. dGTP + Pyruvate <=> dGDP + Phosphoenolpyruvate (R01858, EC 2.7.1.40). Catalysed by pyruvate kinase: pyk.
- Links Enzyme N6-(lipoyl)lysine + 4-Methyl-2-oxopentanoate and [Dihydrolipoyllysine-residue (2-methylpropanoyl)transferase] S-(3-methylbutanoyl)dihydrolipoyllysine. 4-Methyl-2-oxopentanoate + Enzyme N6-(lipoyl)lysine <=> [Dihydrolipoyllysine-residue (2-methylpropanoyl)transferase] S-(3-methylbutanoyl)dihydrolipoyllysine + CO2 (R01702, EC 1.2.4.4). Catalysed by 2-oxoisovalerate dehydrogenase E1 component subunit alpha: pdhA.
- (1R,6S)-1,6-Dihydroxycyclohexa-2,4-diene-1-carboxylate <=> Benzoate. Benzoate + NADPH + H+ + Oxygen <=> (1R,6S)-1,6-Dihydroxycyclohexa-2,4-diene-1-carboxylate + NADP+ (R05622, EC 1.14.12.10). Catalysed by benzoate/toluate 1,2-dioxygenase subunit beta: benB.
- N-Formyl-4-amino-5-aminomethyl-2-methylpyrimidine <=> 4-Amino-5-aminomethyl-2-methylpyrimidine. N-Formyl-4-amino-5-aminomethyl-2-methylpyrimidine + H2O <=> 4-Amino-5-aminomethyl-2-methylpyrimidine + Formate (R11313, EC 3.5.1.-). Catalysed by formylaminopyrimidine deformylase / aminopyrimidine aminohydrolase: RTG05_00405.
- 4-Amino-5-aminomethyl-2-methylpyrimidine <=> 4-Amino-5-hydroxymethyl-2-methylpyrimidine. 4-Amino-5-aminomethyl-2-methylpyrimidine + H2O <=> 4-Amino-5-hydroxymethyl-2-methylpyrimidine + Ammonia (R09993, EC 3.5.99.-). Catalysed by formylaminopyrimidine deformylase / aminopyrimidine aminohydrolase: RTG05_00405.
- Maltose <=> D-Glucose. Amylose + n D-Glucose <=> n Maltose (R05196, EC 2.4.1.25). Catalysed by 4-alpha-glucanotransferase: malQ.
- Formaldehyde <=> Formate. Formaldehyde + NAD+ + H2O <=> Formate + NADH + H+ (R00604, EC 1.2.1.46). Catalysed by glutathione-independent formaldehyde dehydrogenase: fdhA (RTG05_21650).
- Nicotinamide D-ribonucleotide <=> NAD+. NAD+ + H2O <=> AMP + Nicotinamide D-ribonucleotide (R00103, EC 3.6.1.22). Catalysed by NAD+ diphosphatase: nudC.
- Phylloquinone <=> Phylloquinol. Phylloquinone + NADH + H+ <=> Phylloquinol + NAD+ (R03816, EC 1.6.5.2). Catalysed by NAD(P)H dehydrogenase (quinone): wrbA.
- Glutaminyl-tRNA <=> L-Glutamyl-tRNA(Gln). Glutaminyl-tRNA + L-Glutamate + Orthophosphate + ADP <=> L-Glutamyl-tRNA(Gln) + L-Glutamine + ATP + H2O (R03905, EC 6.3.5.7). Catalysed by aspartyl-tRNA(Asn)/glutamyl-tRNA(Gln) amidotransferase subunit B: gatB (RTG05_16335).
- 2-Chloromaleylacetate <=> 2-Maleylacetate. 2-Chloromaleylacetate + NADH <=> 2-Maleylacetate + NAD+ + Cl- (R05355, EC 1.3.1.32). Catalysed by maleylacetate reductase: RTG05_07335.
- 2-Fluorobenzoate <=> 2-Fluorocyclohexadiene-cis,cis-1,2-diol-1-carboxylate. 2-Fluorobenzoate + NADH + H+ + Oxygen <=> 2-Fluorocyclohexadiene-cis,cis-1,2-diol-1-carboxylate + NAD+ (R08100, EC 1.14.12.10). Catalysed by benzoate/toluate 1,2-dioxygenase subunit beta: benB.
- 3-Fluorobenzoate <=> 5-Fluorocyclohexadiene-cis,cis-1,2-diol-1-carboxylate. 3-Fluorobenzoate + NADH + H+ + Oxygen <=> 5-Fluorocyclohexadiene-cis,cis-1,2-diol-1-carboxylate + NAD+ (R08109, EC 1.14.12.10). Catalysed by benzoate/toluate 1,2-dioxygenase subunit beta: benB.
- 4-Fluorocatechol <=> 3-Fluoro-cis,cis-muconate. 4-Fluorocatechol + Oxygen <=> 3-Fluoro-cis,cis-muconate (R08115, EC 1.13.11.1). Catalysed by catechol 1,2-dioxygenase: catA.
- 4-Fluorobenzoate <=> 4-Fluorocyclohexadiene-cis,cis-1,2-diol-1-carboxylate. 4-Fluorobenzoate + NADH + H+ + Oxygen <=> 4-Fluorocyclohexadiene-cis,cis-1,2-diol-1-carboxylate + NAD+ (R08110, EC 1.14.12.10). Catalysed by benzoate/toluate 1,2-dioxygenase subunit beta: benB.
- (S)-2-Aminobutanoate <=> gamma-L-Glutamyl-L-2-aminobutyrate. ATP + L-Glutamate + (S)-2-Aminobutanoate <=> ADP + Orthophosphate + gamma-L-Glutamyl-L-2-aminobutyrate (R10993, EC 6.3.2.2). Catalysed by glutamate---cysteine ligase: egtA.

Other genes on the map
- atpA (RTG05_16645): F-type H+/Na+-transporting ATPase subunit alpha [K02111; EC 7.1.2.2, 7.2.2.1]

Modules complete in this genome
- De novo purine biosynthesis, PRPP + glutamine => IMP (M00048)
- Isoleucine biosynthesis, threonine => 2-oxobutanoate => isoleucine (M00570)
- F-type ATPase, prokaryotes and chloroplasts (M00157)
- UDP-GlcNAc biosynthesis, prokaryotes, Fru-6P => UDP-GlcNAc (M00909)
- UDP-MurNAc biosynthesis, Fru-6P => UDP-MurNAc (M00995)
